A KEGG organism pathway
Organism: Arthrobacter sp. UKPF54-2 (Prokaryotes > Bacteria > Actinomycetota > Arthrobacter)
The steps and any description are KEGG's general ones. This genome's genes are matched to them by orthology.
Only part of this genome's gene assignments is listed here.

Reactions:
  2-Oxoadipate <=> L-2-Aminoadipate. L-2-Aminoadipate + 2-Oxoglutarate <=> 2-Oxoadipate + L-Glutamate (R01939, EC 2.6.1.39). Catalysed by 2-aminoadipate transaminase: E7Y32_05915.
  4-Phospho-L-aspartate => L-Aspartate 4-semialdehyde. L-Aspartate 4-semialdehyde + Orthophosphate + NADP+ <=> 4-Phospho-L-aspartate + NADPH + H+ (R02291, EC 1.2.1.11). Catalysed by aspartate-semialdehyde dehydrogenase: asd (E7Y32_09010).
  meso-2,6-Diaminoheptanedioate => L-Lysine. meso-2,6-Diaminoheptanedioate <=> L-Lysine + CO2 (R00451, EC 4.1.1.20). Catalysed by diaminopimelate decarboxylase: lysA (E7Y32_11095).
  2,3,4,5-Tetrahydrodipicolinate => N-Succinyl-2-L-amino-6-oxoheptanedioate. Succinyl-CoA + 2,3,4,5-Tetrahydrodipicolinate + H2O <=> CoA + N-Succinyl-2-L-amino-6-oxoheptanedioate (R04365, EC 2.3.1.117). Catalysed by 2,3,4,5-tetrahydropyridine-2,6-dicarboxylate N-succinyltransferase: dapD (E7Y32_10135).
  N-Succinyl-LL-2,6-diaminoheptanedioate => LL-2,6-Diaminoheptanedioate. N-Succinyl-LL-2,6-diaminoheptanedioate + H2O <=> Succinate + LL-2,6-Diaminoheptanedioate (R02734, EC 3.5.1.18). Catalysed by succinyl-diaminopimelate desuccinylase: E7Y32_10140.

This pathway is Lysine biosynthesis - Arthrobacter sp. UKPF54-2.
KEGG pathway artu00300
Class: Metabolism > Amino acid metabolism

Modules complete in this genome:
  Lysine biosynthesis, succinyl-DAP pathway, aspartate => lysine (M00016)
